A KEGG organism pathway
Organism: Actinacidiphila glaucinigra (Prokaryotes > Bacteria > Actinomycetota > Actinacidiphila) (part 2 of 2)
Derived from the reference map by orthology, which does not show that the pathway is active here.

Reaction sequence 15
(3) N-Carbamoyl-L-aspartate => (S)-Dihydroorotate. (S)-Dihydroorotate + H2O <=> N-Carbamoyl-L-aspartate (R01993, EC 3.5.2.3). Catalysed by dihydroorotase: OIE69_32220.
(4) (S)-Dihydroorotate => Orotate. (S)-Dihydroorotate + Quinone <=> Orotate + Hydroquinone (R01868, EC 1.3.5.2). Catalysed by dihydroorotate dehydrogenase: OIE69_32240.
(5) Orotate + 5-Phospho-alpha-D-ribose 1-diphosphate => Orotidine 5'-phosphate. Orotidine 5'-phosphate + Diphosphate <=> Orotate + 5-Phospho-alpha-D-ribose 1-diphosphate (R01870, EC 2.4.2.10). Catalysed by orotate phosphoribosyltransferase: pyrE (OIE69_21715).
(6) Orotidine 5'-phosphate => UMP. Orotidine 5'-phosphate <=> UMP + CO2 (R00965, EC 4.1.1.23). Catalysed by orotidine-5'-phosphate decarboxylase: pyrF (OIE69_32245).

Reaction sequence 16 (genes listed for only part of it)
(1) Sulfur-carrier protein => Adenylyl-[sulfur-carrier protein]. Reaction R07459. No gene is listed for this step.
(2) Adenylyl-[sulfur-carrier protein] => Thiocarboxy-[sulfur-carrier protein]. Reaction R07461. No gene is listed for this step.
(3) New starting compound: Glycine => Iminoglycine. Glycine + Oxygen <=> Iminoglycine + Hydrogen peroxide (R07463, EC 1.4.3.19). Catalysed by glycine oxidase: thiO (OIE69_28780).
(4) 1-Deoxy-D-xylulose 5-phosphate + Iminoglycine + Thiocarboxy-[sulfur-carrier protein] => 2-[(2R,5Z)-2-Carboxy-4-methylthiazol-5(2H)-ylidene]ethyl phosphate. 1-Deoxy-D-xylulose 5-phosphate + Iminoglycine + Thiocarboxy-[sulfur-carrier protein] <=> 2-[(2R,5Z)-2-Carboxy-4-methylthiazol-5(2H)-ylidene]ethyl phosphate + Sulfur-carrier protein + 2 H2O (R10247, EC 2.8.1.10). Catalysed by thiazole synthase: OIE69_28770.
(5) 2-[(2R,5Z)-2-Carboxy-4-methylthiazol-5(2H)-ylidene]ethyl phosphate => 2-(2-Carboxy-4-methylthiazol-5-yl)ethyl phosphate. Reaction R09977. No gene is listed for this step.
(6) New starting compound: Aminoimidazole ribotide => 4-Amino-2-methyl-5-(phosphooxymethyl)pyrimidine. Aminoimidazole ribotide + S-Adenosyl-L-methionine <=> 4-Amino-2-methyl-5-(phosphooxymethyl)pyrimidine + 5'-Deoxyadenosine + L-Methionine + Formate + CO (R03472, EC 4.1.99.17). Catalysed by phosphomethylpyrimidine synthase: thiC (OIE69_20375).
(7) 4-Amino-2-methyl-5-(phosphooxymethyl)pyrimidine => 4-Amino-5-hydroxymethyl-2-methylpyrimidine diphosphate. ATP + 4-Amino-2-methyl-5-(phosphooxymethyl)pyrimidine <=> ADP + 4-Amino-5-hydroxymethyl-2-methylpyrimidine diphosphate (R04509, EC 2.7.4.7). Catalysed by hydroxymethylpyrimidine/phosphomethylpyrimidine kinase: thiD (OIE69_13770).
(8) 4-Amino-5-hydroxymethyl-2-methylpyrimidine diphosphate + 2-(2-Carboxy-4-methylthiazol-5-yl)ethyl phosphate => Thiamin monophosphate. 4-Amino-5-hydroxymethyl-2-methylpyrimidine diphosphate + 2-(2-Carboxy-4-methylthiazol-5-yl)ethyl phosphate <=> Thiamin monophosphate + Diphosphate + CO2 (R10712, EC 2.5.1.3). Catalysed by thiamine-phosphate pyrophosphorylase: thiE (OIE69_02950), thiE (OIE69_28795).
(9) Thiamin monophosphate => Thiamin diphosphate. ATP + Thiamin monophosphate <=> ADP + Thiamin diphosphate (R00617, EC 2.7.4.16). Catalysed by thiamine-monophosphate kinase: OIE69_13775.

Reaction sequence 17 (genes listed for only part of it)
(1) L-Tryptophan => L-Formylkynurenine. L-Tryptophan + Oxygen <=> L-Formylkynurenine (R00678, EC 1.13.11.11). Catalysed by tryptophan 2,3-dioxygenase: OIE69_21730.
(2) L-Formylkynurenine => L-Kynurenine. Reaction R01959. No gene is listed for this step.
(3) L-Kynurenine => 3-Hydroxy-L-kynurenine. Reaction R01960. No gene is listed for this step.
(4) 3-Hydroxy-L-kynurenine => 3-Hydroxyanthranilate. 3-Hydroxy-L-kynurenine + H2O <=> 3-Hydroxyanthranilate + L-Alanine (R02668, EC 3.7.1.3). Catalysed by kynureninase: kynU (OIE69_21735).
(5) 3-Hydroxyanthranilate => 2-Amino-3-carboxymuconate semialdehyde. Reaction R02665. No gene is listed for this step.
(6) 2-Amino-3-carboxymuconate semialdehyde => Quinolinate. Quinolinate + H2O <=> 2-Amino-3-carboxymuconate semialdehyde (R04293). Non-enzymatic.
(7) Quinolinate => Nicotinate D-ribonucleotide. Reaction R03348 (nadC), as in step 3 of reaction sequence 7.
(8) Nicotinate D-ribonucleotide => Deamino-NAD+. Reaction R03005 (nadD), as in step 4 of reaction sequence 7.
(9) Deamino-NAD+ => NAD+. Reaction R00257 (OIE69_28090), as in step 5 of reaction sequence 7.

Reaction sequence 18 (genes listed for only part of it)
(1) GTP => (8S)-3',8-Cyclo-7,8-dihydroguanosine 5'-triphosphate. GTP + S-Adenosyl-L-methionine + Reduced acceptor <=> (8S)-3',8-Cyclo-7,8-dihydroguanosine 5'-triphosphate + 5'-Deoxyadenosine + L-Methionine + Acceptor (R09394, EC 4.1.99.22). Catalysed by GTP 3',8-cyclase: moaA (OIE69_30175).
(2) (8S)-3',8-Cyclo-7,8-dihydroguanosine 5'-triphosphate => Precursor Z. (8S)-3',8-Cyclo-7,8-dihydroguanosine 5'-triphosphate + H2O <=> Precursor Z + Diphosphate (R11372, EC 4.6.1.17). Catalysed by cyclic pyranopterin monophosphate synthase: moaC (OIE69_23490).
(3) Precursor Z => Molybdopterin. Precursor Z + 2 Thiocarboxy-[sulfur-carrier protein] <=> Molybdopterin + 2 Sulfur-carrier protein (R09395, EC 2.8.1.12). Catalysed by molybdopterin synthase catalytic subunit: OIE69_15590.
(4) Molybdopterin => Adenylated molybdopterin. Reaction R09726. No gene is listed for this step.
(5) Adenylated molybdopterin => Molybdoenzyme molybdenum cofactor. Adenylated molybdopterin + Molybdate <=> Molybdoenzyme molybdenum cofactor + AMP + H2O (R09735, EC 2.10.1.1). Catalysed by molybdopterin molybdotransferase: OIE69_20930, OIE69_23485.

Reaction sequence 19 (genes listed for only part of it)
(1) Tetrahydrofolate => 5,10-Methylenetetrahydrofolate. 5,10-Methylenetetrahydrofolate + Glycine + H2O <=> Tetrahydrofolate + L-Serine (R00945, EC 2.1.2.1). Catalysed by glycine hydroxymethyltransferase: OIE69_08210, OIE69_14225, OIE69_14740, OIE69_17155, OIE69_41110.
(2) 5,10-Methylenetetrahydrofolate <=> 5,10-Methenyltetrahydrofolate. 5,10-Methylenetetrahydrofolate + NADP+ <=> 5,10-Methenyltetrahydrofolate + NADPH (R01220, EC 1.5.1.5). Catalysed by methylenetetrahydrofolate dehydrogenase (NADP+) / methenyltetrahydrofolate cyclohydrolase: OIE69_17210.
(3) 5,10-Methenyltetrahydrofolate <=> 10-Formyltetrahydrofolate. 5,10-Methenyltetrahydrofolate + H2O <=> 10-Formyltetrahydrofolate + H+ (R01655, EC 3.5.4.9). Catalysed by methylenetetrahydrofolate dehydrogenase (NADP+) / methenyltetrahydrofolate cyclohydrolase: OIE69_17210.
(4) 10-Formyltetrahydrofolate => Tetrahydrofolate. Reaction R00943. No gene is listed for this step.

Further reactions
* Cobalt-sirohydrochlorin => Cobalt-factor III. Cobalt-sirohydrochlorin + S-Adenosyl-L-methionine <=> Cobalt-factor III + S-Adenosyl-L-homocysteine (R05808, EC 2.1.1.151). Catalysed by precorrin-2 C20-methyltransferase / precorrin-3B C17-methyltransferase: OIE69_21315.
* Cobalt-precorrin 4 => Cobalt-precorrin 5A. Cobalt-precorrin 4 + S-Adenosyl-L-methionine <=> Cobalt-precorrin 5A + S-Adenosyl-L-homocysteine (R05810, EC 2.1.1.271). Catalysed by precorrin-4/cobalt-precorrin-4 C11-methyltransferase: cobM.
* Cobalt-precorrin 5B => Cobalt-precorrin 6. Cobalt-precorrin 5B + S-Adenosyl-L-methionine <=> Cobalt-precorrin 6 + S-Adenosyl-L-homocysteine (R07773, EC 2.1.1.195). Catalysed by cobalt-precorrin-5B (C1)-methyltransferase: OIE69_21305.
* Cobalt-precorrin 6 => Cobalt-dihydro-precorrin 6. Cobalt-precorrin 6 + NADH + H+ <=> Cobalt-dihydro-precorrin 6 + NAD+ (R05812, EC 1.3.1.106). Catalysed by precorrin-6A/cobalt-precorrin-6A reductase: OIE69_21310.
* Cobalt-dihydro-precorrin 6 => Cobalt-precorrin 7. Cobalt-dihydro-precorrin 6 + S-Adenosyl-L-methionine <=> Cobalt-precorrin 7 + S-Adenosyl-L-homocysteine + CO2 (R07774, EC 2.1.1.196). Catalysed by precorrin-6B C5,15-methyltransferase / cobalt-precorrin-6B C5,C15-methyltransferase: cbiE.
* Cobalt-precorrin 7 => Cobalt-precorrin 8. Cobalt-precorrin 7 + S-Adenosyl-L-methionine <=> Cobalt-precorrin 8 + S-Adenosyl-L-homocysteine (R07775, EC 2.1.1.289). Catalysed by precorrin-6B C5,15-methyltransferase / cobalt-precorrin-6B C5,C15-methyltransferase: cbiE.
* Cobalt-precorrin 8 <=> Cobyrinate (R05814, EC 5.4.99.60). Catalysed by precorrin-8X/cobalt-precorrin-8 methylmutase: OIE69_21320.
* Cobyrinate => Cob(II)yrinate a,c diamide. Cobyrinate + 2 L-Glutamine + 2 ATP + 2 H2O <=> Cob(II)yrinate a,c diamide + 2 L-Glutamate + 2 ADP + 2 Orthophosphate (R05815, EC 6.3.5.11). Catalysed by cobyrinic acid a,c-diamide synthase: OIE69_30010.
* Malonyl-[acp] methyl ester => 3-Ketoglutaryl-[acp] methyl ester. Malonyl-[acp] methyl ester + Malonyl-[acyl-carrier protein] <=> 3-Ketoglutaryl-[acp] methyl ester + CO2 + Acyl-carrier protein (R10115, EC 2.3.1.179). Catalysed by 3-oxoacyl-[acyl-carrier-protein] synthase II: fabF (OIE69_27050).
* 3-Ketoglutaryl-[acp] methyl ester => 3-Hydroxyglutaryl-[acp] methyl ester. 3-Ketoglutaryl-[acp] methyl ester + NADPH + H+ <=> 3-Hydroxyglutaryl-[acp] methyl ester + NADP+ (R10116, EC 1.1.1.100). Catalysed by 3-oxoacyl-[acyl-carrier protein] reductase: OIE69_02595, OIE69_02780, OIE69_04530, OIE69_05490, OIE69_12955, OIE69_30120, fabG (OIE69_30210), fabG (OIE69_33715), OIE69_35550, OIE69_35920.
* Glutaryl-[acp] methyl ester => 3-Ketopimeloyl-[acp] methyl ester. Glutaryl-[acp] methyl ester + Malonyl-[acyl-carrier protein] <=> 3-Ketopimeloyl-[acp] methyl ester + CO2 + Acyl-carrier protein (R10119, EC 2.3.1.179). Catalysed by 3-oxoacyl-[acyl-carrier-protein] synthase II: fabF.
* 3-Ketopimeloyl-[acp] methyl ester => 3-Hydroxypimeloyl-[acp] methyl ester. 3-Ketopimeloyl-[acp] methyl ester + NADPH + H+ <=> 3-Hydroxypimeloyl-[acp] methyl ester + NADP+ (R10120, EC 1.1.1.100). Catalysed by 3-oxoacyl-[acyl-carrier protein] reductase: OIE69_02595, OIE69_02780, OIE69_04530, OIE69_05490, OIE69_12955, OIE69_30120, fabG, OIE69_35550, OIE69_35920.
* Demethylmenaquinol => Menaquinol. Demethylmenaquinol + S-Adenosyl-L-methionine <=> Menaquinol + S-Adenosyl-L-homocysteine (R09736, EC 2.1.1.163). Catalysed by demethylmenaquinone methyltransferase / 2-methoxy-6-polyprenyl-1,4-benzoquinol methylase: OIE69_18205.
* 4-Hydroxybenzoate + all-trans-Polyprenyl diphosphate => 4-Hydroxy-3-polyprenylbenzoate. all-trans-Polyprenyl diphosphate + 4-Hydroxybenzoate <=> 4-Hydroxy-3-polyprenylbenzoate + Diphosphate (R05000, EC 2.5.1.39). Catalysed by 4-hydroxybenzoate polyprenyltransferase: OIE69_18285.
* 4-Hydroxy-3-polyprenylbenzoate => 2-Polyprenylphenol. 2-Polyprenylphenol + CO2 <=> 4-Hydroxy-3-polyprenylbenzoate (R04985, EC 4.1.1.98). Catalysed by 4-hydroxy-3-polyprenylbenzoate decarboxylase: OIE69_18290; flavin prenyltransferase: OIE69_18265.
* 2-Methoxy-6-all-trans-polyprenyl-1,4-benzoquinol => 5-Methoxy-2-methyl-3-(all-trans-polyprenyl)benzene-1,4-diol. S-Adenosyl-L-methionine + 2-Methoxy-6-all-trans-polyprenyl-1,4-benzoquinol <=> S-Adenosyl-L-homocysteine + 5-Methoxy-2-methyl-3-(all-trans-polyprenyl)benzene-1,4-diol (R09737, EC 2.1.1.201). Catalysed by demethylmenaquinone methyltransferase / 2-methoxy-6-polyprenyl-1,4-benzoquinol methylase: OIE69_18205.
* D-Fructose 6-phosphate => D-Mannose 6-phosphate. D-Mannose 6-phosphate <=> D-Fructose 6-phosphate (R00772, EC 5.3.1.8). Catalysed by mannose-6-phosphate isomerase: manA (OIE69_24425).
* D-Mannose 1-phosphate => GDP-mannose. GTP + D-Mannose 1-phosphate <=> Diphosphate + GDP-mannose (R00885, EC 2.7.7.13). Catalysed by mannose-1-phosphate guanylyltransferase: OIE69_22165, OIE69_24360.
* 7,8-Dihydroneopterin => 6-(Hydroxymethyl)-7,8-dihydropterin. 7,8-Dihydroneopterin <=> Glycolaldehyde + 6-(Hydroxymethyl)-7,8-dihydropterin (R03504, EC 4.1.2.25). Catalysed by 7,8-dihydroneopterin aldolase/epimerase/oxygenase: folB (OIE69_22420).
* 6-(Hydroxymethyl)-7,8-dihydropterin => Dihydropteroate. 6-(Hydroxymethyl)-7,8-dihydropterin + 4-Aminobenzoate <=> Dihydropteroate + H2O (R03066, EC 2.5.1.15). Catalysed by dihydropteroate synthase: folP (OIE69_15950), folP (OIE69_22410).
* 6-Hydroxymethyl-7,8-dihydropterin diphosphate => Dihydropteroate. 6-Hydroxymethyl-7,8-dihydropterin diphosphate + 4-Aminobenzoate <=> Diphosphate + Dihydropteroate (R03067, EC 2.5.1.15). Catalysed by dihydropteroate synthase: folP.
* Dihydropteroate => Dihydrofolate. ATP + Dihydropteroate + L-Glutamate <=> ADP + Orthophosphate + Dihydrofolate (R02237, EC 6.3.2.12, 6.3.2.17). Catalysed by dihydrofolate synthase / folylpolyglutamate synthase: OIE69_26050.
* D-Glucose 1-phosphate => UDP-glucose. UTP + D-Glucose 1-phosphate <=> Diphosphate + UDP-glucose (R00289, EC 2.7.7.9). Catalysed by UTP--glucose-1-phosphate uridylyltransferase: galU (OIE69_23480).
* UDP-glucose => UDP-glucuronate. UDP-glucose + H2O + 2 NAD+ <=> UDP-glucuronate + 2 NADH + 2 H+ (R00286, EC 1.1.1.22). Catalysed by UDPglucose 6-dehydrogenase: OIE69_24295.
* 2-Oxo-3-hydroxy-4-phosphobutanoate <=> O-Phospho-4-hydroxy-L-threonine. O-Phospho-4-hydroxy-L-threonine + 2-Oxoglutarate <=> 2-Oxo-3-hydroxy-4-phosphobutanoate + L-Glutamate (R05085, EC 2.6.1.52). Catalysed by phosphoserine aminotransferase: serC (OIE69_22810).
* Pyridoxine phosphate => Pyridoxal phosphate. Pyridoxine phosphate + Oxygen <=> Hydrogen peroxide + Pyridoxal phosphate (R00278, EC 1.4.3.5). Catalysed by pyridoxamine 5'-phosphate oxidase: pdxH (OIE69_22850), OIE69_33640.
* Thiamin monophosphate => Thiamine. Thiamin monophosphate + H2O <=> Thiamine + Orthophosphate (R02135, EC 3.1.3.1). Catalysed by alkaline phosphatase: OIE69_24090.
* (2S)-2-Phospholactate => (2S)-Lactyl-2-diphospho-5'-guanosine. (2S)-2-Phospholactate + GTP <=> (2S)-Lactyl-2-diphospho-5'-guanosine + Diphosphate (R09397, EC 2.7.7.68). Catalysed by 2-phospho-L-lactate/phosphoenolpyruvate guanylyltransferase: cofC (OIE69_13805).
* (2S)-Lactyl-2-diphospho-5'-guanosine + 7,8-Didemethyl-8-hydroxy-5-deazariboflavin => Coenzyme F420-0. 7,8-Didemethyl-8-hydroxy-5-deazariboflavin + (2S)-Lactyl-2-diphospho-5'-guanosine <=> Coenzyme F420-0 + GMP (R09398, EC 2.7.8.28). Catalysed by LPPG:FO 2-phospho-L-lactate transferase: cofD (OIE69_24375).
* Phosphoenolpyruvate => (2R)-O-Phospho-3-sulfolactate. (2R)-O-Phospho-3-sulfolactate <=> Sulfite + Phosphoenolpyruvate (R07476, EC 4.4.1.19). Catalysed by phosphosulfolactate synthase: OIE69_41215.
* (2R)-O-Phospho-3-sulfolactate => (2R)-3-Sulfolactate. (2R)-O-Phospho-3-sulfolactate + H2O <=> (2R)-3-Sulfolactate + Orthophosphate (R05789, EC 3.1.3.71). Catalysed by 2-phosphosulfolactate phosphatase: OIE69_19120, OIE69_41225.
* 3-Aminopropanal => beta-Alanine. 3-Aminopropanal + NAD+ + H2O <=> beta-Alanine + NADH + H+ (R00904, EC 1.2.1.3). Catalysed by aldehyde dehydrogenase (NAD+): OIE69_01050, OIE69_01460, OIE69_04765, OIE69_16795, OIE69_27570, OIE69_30810, OIE69_37750, OIE69_38640.
* 8-Amino-7-(carboxyamino)nonanoate => Dethiobiotin. 8-Amino-7-(carboxyamino)nonanoate + ATP <=> Dethiobiotin + ADP + Orthophosphate (R12934, EC 6.3.3.3). Catalysed by dethiobiotin synthetase: bioD.
* L-Glutamate => gamma-L-Glutamyl-L-cysteine. ATP + L-Glutamate + L-Cysteine <=> ADP + Orthophosphate + gamma-L-Glutamyl-L-cysteine (R00894, EC 6.3.2.2). Catalysed by glutamate---cysteine ligase: egtA (OIE69_07965).
* D-Ribose 5-phosphate + D-Glyceraldehyde 3-phosphate + L-Glutamine => Pyridoxal phosphate. D-Ribose 5-phosphate + D-Glyceraldehyde 3-phosphate + L-Glutamine <=> Pyridoxal phosphate + L-Glutamate + 3 H2O + Orthophosphate (R10089, EC 4.3.3.6). Catalysed by pyridoxal 5'-phosphate synthase pdxS subunit: pdxS (OIE69_32030); pyridoxal 5'-phosphate synthase pdxT subunit: pdxT (OIE69_32035).
* 7,8-Dihydroneopterin 3'-triphosphate => 7,8-Dihydroneopterin. 7,8-Dihydroneopterin 3'-triphosphate + 3 H2O <=> 7,8-Dihydroneopterin + 3 Orthophosphate (R04620, EC 3.1.3.1). Catalysed by alkaline phosphatase: OIE69_24090; alkaline phosphatase D: OIE69_03700, OIE69_27745, OIE69_29085, OIE69_34290, OIE69_40430, OIE69_40915, family.
* Chorismate => 4-Amino-4-deoxychorismate. Chorismate + L-Glutamine <=> 4-Amino-4-deoxychorismate + L-Glutamate (R01716, EC 2.6.1.85). Catalysed by para-aminobenzoate synthetase component II: OIE69_20740; para-aminobenzoate synthetase component I: OIE69_31880.
* Phylloquinone => Phylloquinol. Phylloquinone + NADH + H+ <=> Phylloquinol + NAD+ (R03816, EC 1.6.5.2). Catalysed by NAD(P)H dehydrogenase (quinone): OIE69_00160, OIE69_43060; NAD(P)H dehydrogenase (quinone): wrbA (OIE69_03575), wrbA (OIE69_04255), OIE69_04495, wrbA (OIE69_33475); NAD(P)H dehydrogenase (quinone): OIE69_18055.
* Heme => Heme O. Heme + H2O + trans,trans-Farnesyl diphosphate <=> Heme O + Diphosphate (R07411, EC 2.5.1.141). Catalysed by heme o synthase: OIE69_29665.
* Heme O => Heme A. Heme O + H2O + 2 Acceptor <=> Heme A + 2 Reduced acceptor (R07412, EC 1.17.99.9). Catalysed by heme a synthase: OIE69_29685.
* GTP => 7,8-Dihydroneopterin 3'-triphosphate. GTP + H2O <=> 7,8-Dihydroneopterin 3'-triphosphate + Formate (R00424, EC 3.5.4.16). Catalysed by GTP cyclohydrolase IA: folE (OIE69_22405).
* 4-Methyl-5-(2-phosphooxyethyl)thiazole + 4-Amino-5-hydroxymethyl-2-methylpyrimidine diphosphate => Thiamin monophosphate. 4-Amino-5-hydroxymethyl-2-methylpyrimidine diphosphate + 4-Methyl-5-(2-phosphooxyethyl)thiazole <=> Diphosphate + Thiamin monophosphate (R03223, EC 2.5.1.3). Catalysed by thiamine-phosphate pyrophosphorylase: thiE.
* Menaquinone => Menaquinol. Menaquinone + H+ + NADH <=> Menaquinol + NAD+ (R02964, EC 1.6.5.2). Catalysed by NAD(P)H dehydrogenase (quinone): OIE69_00160, OIE69_43060; NAD(P)H dehydrogenase (quinone): wrbA, OIE69_04495; NAD(P)H dehydrogenase (quinone): OIE69_18055.
* NAD+ => NADP+. ATP + NAD+ <=> ADP + NADP+ (R00104, EC 2.7.1.23). Catalysed by NAD+ kinase: OIE69_06395, OIE69_30410.
* 6-Hydroxymethyl-7,8-dihydropterin diphosphate => N-[(7,8-Dihydropterin-6-yl)methyl]-4-(beta-D-ribofuranosyl)aniline 5'-phosphate. 6-Hydroxymethyl-7,8-dihydropterin diphosphate + 4-(beta-D-Ribofuranosyl)aniline 5'-phosphate <=> N-[(7,8-Dihydropterin-6-yl)methyl]-4-(beta-D-ribofuranosyl)aniline 5'-phosphate + Diphosphate (R10339, EC 2.5.1.105). Catalysed by 7,8-dihydropterin-6-yl-methyl-4-(beta-D-ribofuranosyl)aminobenzene 5'-phosphate synthase: OIE69_40350.
* Tetrahydrofolate <=> THF-L-glutamate. ATP + Tetrahydrofolate + L-Glutamate <=> ADP + Orthophosphate + THF-L-glutamate (R00942, EC 6.3.2.17). Catalysed by dihydrofolate synthase / folylpolyglutamate synthase: OIE69_26050.
* 4-Amino-5-hydroxymethyl-2-methylpyrimidine => 4-Amino-2-methyl-5-(phosphooxymethyl)pyrimidine. ATP + 4-Amino-5-hydroxymethyl-2-methylpyrimidine <=> ADP + 4-Amino-2-methyl-5-(phosphooxymethyl)pyrimidine (R03471, EC 2.7.1.49). Catalysed by hydroxymethylpyrimidine/phosphomethylpyrimidine kinase: thiD.
* 5-(2-Hydroxyethyl)-4-methylthiazole => 4-Methyl-5-(2-phosphooxyethyl)thiazole. ATP + 5-(2-Hydroxyethyl)-4-methylthiazole <=> ADP + 4-Methyl-5-(2-phosphooxyethyl)thiazole (R04448, EC 2.7.1.50). Catalysed by hydroxyethylthiazole kinase: thiM (OIE69_02955).
* Enzyme N6-(dihydrolipoyl)lysine <=> Enzyme N6-(lipoyl)lysine. Enzyme N6-(dihydrolipoyl)lysine + NAD+ <=> Enzyme N6-(lipoyl)lysine + NADH + H+ (R07618, EC 1.8.1.4). Catalysed by dihydrolipoyl dehydrogenase: lpdA (OIE69_09345), lpdA (OIE69_10015), lpdA (OIE69_28400), lpdA (OIE69_35740).
* L-Methionine => S-Adenosyl-L-methionine. Orthophosphate + Diphosphate + S-Adenosyl-L-methionine <=> ATP + L-Methionine + H2O (R00177, EC 2.5.1.6). Catalysed by S-adenosylmethionine synthetase: metK (OIE69_32270).
* Nicotinamide => Nicotinate. Nicotinamide + H2O <=> Nicotinate + Ammonia (R01268, EC 3.5.1.19). Catalysed by nicotinamidase/pyrazinamidase: OIE69_24875.
* Nicotinate => Nicotinate D-ribonucleotide. Nicotinate D-ribonucleotide + Diphosphate + ADP + Orthophosphate <=> Nicotinate + 5-Phospho-alpha-D-ribose 1-diphosphate + ATP + H2O + H+ (R01724, EC 6.3.4.21). Catalysed by nicotinate phosphoribosyltransferase: OIE69_24880, OIE69_42220.
* Cob(I)alamin => Cobamide coenzyme. ATP + Cob(I)alamin <=> Triphosphate + Cobamide coenzyme (R01492, EC 2.5.1.17). Catalysed by cob(I)alamin adenosyltransferase: OIE69_14665; cob(I)alamin adenosyltransferase: cobO.
* 3-(4-Hydroxyphenyl)pyruvate => Homogentisate. 3-(4-Hydroxyphenyl)pyruvate + Oxygen <=> Homogentisate + CO2 (R02521, EC 1.13.11.27). Catalysed by 4-hydroxyphenylpyruvate dioxygenase: hppD (OIE69_24830).
* L-Cysteine => [Enzyme]-S-sulfanylcysteine. [Enzyme]-cysteine + L-Cysteine <=> [Enzyme]-S-sulfanylcysteine + L-Alanine (R07460, EC 2.8.1.7). Catalysed by cysteine desulfurase: OIE69_14155, OIE69_28510, OIE69_38525.
* Octanoic acid => [Lipoyl-carrier protein E2]-N6-octanoyl-L-lysine. ATP + Octanoic acid + Lipoyl-carrier protein E2 <=> [Lipoyl-carrier protein E2]-N6-octanoyl-L-lysine + AMP + Diphosphate (R12429, EC 6.3.1.20). Catalysed by lipoate---protein ligase: OIE69_04830.
* THF-polyglutamate <=> THF-polyglutamate. ATP + THF-polyglutamate(n) + L-Glutamate <=> ADP + Orthophosphate + THF-polyglutamate(n+1) (R04241, EC 6.3.2.17). Catalysed by dihydrofolate synthase / folylpolyglutamate synthase: OIE69_26050.

Other genes on the map
* folK (OIE69_22425): 2-amino-4-hydroxy-6-hydroxymethyldihydropteridine diphosphokinase [K00950; EC 2.7.6.3]

The pathway described above: Biosynthesis of cofactors - Actinacidiphila glaucinigra
KEGG pathway agla01240

Modules complete in this genome
* Adenine ribonucleotide biosynthesis, IMP => ADP,ATP (M00049)
* Pyrimidine ribonucleotide biosynthesis, UMP => UDP/UTP,CDP/CTP (M00052)
* NAD biosynthesis, aspartate => quinolinate => NAD (M00115)
* Pantothenate biosynthesis, valine/L-aspartate => pantothenate (M00119)
* Coenzyme A biosynthesis, pantothenate => CoA (M00120)
* Heme biosynthesis, plants and bacteria, glutamate => heme (M00121)
* Cobalamin biosynthesis, cobyrinate a,c-diamide => cobalamin (M00122)
* Biotin biosynthesis, pimeloyl-ACP/CoA => biotin (M00123)
* Siroheme biosynthesis, glutamyl-tRNA => siroheme (M00846)
* Lipoic acid biosynthesis, plants and bacteria, octanoyl-ACP => dihydrolipoyl-E2/H (M00881)
* Heme biosynthesis, bacteria, glutamyl-tRNA => coproporphyrin III => heme (M00926)
* Pyridoxal phosphate biosynthesis, R5P + glyceraldehyde-3P + glutamine => pyridoxal-P (M00916)
* Menaquinone biosynthesis, futalosine pathway (M00930)
